TCA cycle in Acinetobacter baumannii strain 470.2674
Subsystem of iCN718 strain model 470.2674, a genome-scale metabolic model of Acinetobacter baumannii strain 470.2674. It holds 11 reactions and 17 genes.

1. Citrate synthase, EC 2.3.3.1, 2.3.3.16, 2.3.3.3
   Acetyl-CoA + H2O + Oxaloacetate -> Citrate + CoA + H+  (cytosol)
   Genes: ABAYE0773

2. Aconitate hydratase, EC 4.2.1.3
   Citrate <-> Isocitrate  (cytosol)
   Genes: ABAYE1432 or ABAYE3228 or ABAYE3791

3. Isocitrate dehydrogenase (NADP), EC 1.1.1.42
   Isocitrate + NADP+ -> 2-Oxoglutarate + CO2 + NADPH  (cytosol)
   Genes: ABAYE0980 or ABAYE0982

4. Oxoglutarate dehydrogenase (lipoamide), EC 1.2.4.2
   2-Oxoglutarate + H+ + Lipoamide C8H15NOS2 -> CO2 + S Succinyldihydrolipoamide C12H20NO4S2  (cytosol)
   Genes: ABAYE0780

5. Oxoglutarate dehydrogenase (dihydrolipoamide S-succinyltransferase), EC 2.3.1.61
   CoA + S Succinyldihydrolipoamide C12H20NO4S2 -> Dihydrolipoamide C8H17NOS2 + Succinyl-CoA  (cytosol)
   Genes: ABAYE0781

6. Succinyl-CoA synthetase (ADP-forming), EC 6.2.1.5
   ATP C10H12N5O13P3 + CoA + Succinate <-> ADP C10H12N5O10P2 + Phosphate + Succinyl-CoA  (cytosol)
   Genes: ABAYE0783 and ABAYE0784

7. Succinate dehydrogenase, EC 1.3.5.1
   FAD + Succinate -> FADH2 + Fumarate  (cytosol)
   Genes: ABAYE0774 and ABAYE0775 and ABAYE0776 and sdhB [ABAYE0777]

8. Fumarate reductase
   Fumarate + Menaquinol 8 -> Menaquinone 8 + Succinate  (cytosol)
   Genes: ABAYE0774 and ABAYE0775 and ABAYE0776 and sdhB [ABAYE0777]

9. Fumarate reductase, EC 1.3.99.1
   2-Demethylmenaquinol 8 + Fumarate -> 2-Demethylmenaquinone 8 + Succinate  (cytosol)
   Genes: ABAYE0774 and ABAYE0775 and ABAYE0776 and sdhB [ABAYE0777]

10. Fumarase, EC 4.2.1.2
   Fumarate + H2O <-> L-Malate  (cytosol)
   Genes: ABAYE1563 or ABAYE3284

11. Malate dehydrogenase, EC 1.1.1.299, 1.1.1.37
   L-Malate + NAD+ <-> H+ + NADH + Oxaloacetate  (cytosol)
   Genes: ABAYE0465

Genes: ABAYE0773, ABAYE1432, ABAYE3228, ABAYE3791, ABAYE0980, ABAYE0982, ABAYE0780, ABAYE0781, ABAYE0783, ABAYE0784, ABAYE0774, ABAYE0775, ABAYE0776, sdhB, ABAYE1563, ABAYE3284, ABAYE0465